Biosynthesis of nucleotide sugars - Vollenhovia emeryi
KEGG pathway vem01250
Organism: Vollenhovia emeryi (Eukaryotes > Animals > Insects > Hymenoptera)
Genes are placed on KEGG's reference pathway by orthology. The organism may not use every step.
Class: Pathway map

## UDP-GlcNAc biosynthesis, eukaryotes, Fru-6P => UDP-GlcNAc (module M00892, complete in this genome)
1) D-Fructose 6-phosphate => D-Glucosamine 6-phosphate. L-Glutamine + D-Fructose 6-phosphate <=> L-Glutamate + D-Glucosamine 6-phosphate (R00768, EC 2.6.1.16). Catalysed by glutamine---fructose-6-phosphate transaminase (isomerizing): 105560118.
2) D-Glucosamine 6-phosphate => N-Acetyl-D-glucosamine 6-phosphate. Acetyl-CoA + D-Glucosamine 6-phosphate <=> CoA + N-Acetyl-D-glucosamine 6-phosphate (R02058, EC 2.3.1.4). Catalysed by glucosamine-phosphate N-acetyltransferase: Gnpnat (105569918).
3) N-Acetyl-D-glucosamine 6-phosphate <=> N-Acetyl-alpha-D-glucosamine 1-phosphate (R08193, EC 5.4.2.3). Catalysed by phosphoacetylglucosamine mutase: nst (105557938).
4) N-Acetyl-alpha-D-glucosamine 1-phosphate => UDP-N-acetyl-alpha-D-glucosamine. UTP + N-Acetyl-alpha-D-glucosamine 1-phosphate <=> Diphosphate + UDP-N-acetyl-alpha-D-glucosamine (R00416, EC 2.7.7.23). Catalysed by UDP-N-acetylglucosamine/UDP-N-acetylgalactosamine diphosphorylase: mmy (105561974).

## UDP-Glc biosynthesis, Glc => UDP-Glc (module M00549, complete in this genome)
1) alpha-D-Glucose => alpha-D-Glucose 6-phosphate. ATP + alpha-D-Glucose <=> ADP + alpha-D-Glucose 6-phosphate (R01786, EC 2.7.1.1). Catalysed by hexokinase: Hex-A (105564171), 105568158.
2) alpha-D-Glucose 6-phosphate => D-Glucose 1-phosphate. D-Glucose 1-phosphate <=> alpha-D-Glucose 6-phosphate (R00959, EC 5.4.2.2). Catalysed by phosphoglucomutase: Pgm1 (105560422); phosphoglucomutase / phosphopentomutase: Pgm2a (105563953).
3) D-Glucose 1-phosphate => UDP-glucose. UTP + D-Glucose 1-phosphate <=> Diphosphate + UDP-glucose (R00289, EC 2.7.7.9). Catalysed by UTP--glucose-1-phosphate uridylyltransferase: UGP (105564815).

## UDP-Gal biosynthesis, Gal => UDP-Gal (module M00554, complete in this genome)
1) alpha-D-Galactose => alpha-D-Galactose 1-phosphate. ATP + alpha-D-Galactose <=> ADP + alpha-D-Galactose 1-phosphate (R01092, EC 2.7.1.6). Catalysed by galactokinase: 105565143.
2) alpha-D-Galactose 1-phosphate => UDP-alpha-D-galactose. UDP-glucose + alpha-D-Galactose 1-phosphate <=> D-Glucose 1-phosphate + UDP-alpha-D-galactose (R00955, EC 2.7.7.12). Catalysed by UDPglucose--hexose-1-phosphate uridylyltransferase: Galt (105561534).

## GDP-L-Fuc biosynthesis, GDP-Man => GDP-L-Fuc (module M01016, complete in this genome)
1) GDP-mannose => GDP-4-dehydro-6-deoxy-D-mannose. GDP-mannose <=> GDP-4-dehydro-6-deoxy-D-mannose + H2O (R00888, EC 4.2.1.47). Catalysed by GDPmannose 4,6-dehydratase: Gmd (105557237).
2) GDP-4-dehydro-6-deoxy-D-mannose => GDP-L-fucose. GDP-L-fucose + NADP+ <=> GDP-4-dehydro-6-deoxy-D-mannose + NADPH + H+ (R05692, EC 1.1.1.271). Catalysed by GDP-L-fucose synthase: Gmer (105563155).

## GDP-Man biosynthesis, Man => GDP-Man (module M01015, complete in this genome)
1) D-Mannose => D-Mannose 6-phosphate. ATP + D-Mannose <=> ADP + D-Mannose 6-phosphate (R01326, EC 2.7.1.1). Catalysed by hexokinase: Hex-A, 105568158.
2) D-Mannose 6-phosphate <=> D-Mannose 1-phosphate (R01818, EC 5.4.2.8). Catalysed by phosphomannomutase: Pmm2 (105566121).
3) D-Mannose 1-phosphate => GDP-mannose. Reaction R00885. No gene is listed for this step.

## UDP-Xyl/L-Ara biosynthesis, UDP-Glc => UDP-Xyl => UDP-L-Ala (module M00997, partly present)
1) UDP-glucose => UDP-glucuronate. UDP-glucose + H2O + 2 NAD+ <=> UDP-glucuronate + 2 NADH + 2 H+ (R00286, EC 1.1.1.22). Catalysed by UDPglucose 6-dehydrogenase: sgl (105567252).
2) UDP-glucuronate => UDP-D-xylose. UDP-glucuronate <=> UDP-D-xylose + CO2 (R01384, EC 4.1.1.35). Catalysed by UDP-glucuronate decarboxylase: Uxs (105564966).
3) UDP-D-xylose <=> UDP-L-arabinose. Reaction R01473. No gene is listed for this step.

## Further reactions
  N-Acetylneuraminate 9-phosphate => N-Acetylneuraminate. N-Acetylneuraminate 9-phosphate + H2O <=> N-Acetylneuraminate + Orthophosphate (R01805, EC 3.1.3.29). Catalysed by N-acylneuraminate-9-phosphatase: 105561235.
  D-Fructose 6-phosphate <=> D-Mannose 6-phosphate. D-Mannose 6-phosphate <=> D-Fructose 6-phosphate (R00772, EC 5.3.1.8). Catalysed by mannose-6-phosphate isomerase: Mpi (105556928).
  N-Acetyl-alpha-D-galactosamine 1-phosphate => UDP-N-acetyl-D-galactosamine. UTP + N-Acetyl-alpha-D-galactosamine 1-phosphate <=> Diphosphate + UDP-N-acetyl-D-galactosamine (R10183, EC 2.7.7.83). Catalysed by UDP-N-acetylglucosamine/UDP-N-acetylgalactosamine diphosphorylase: mmy.
  myo-Inositol => D-Glucuronate. myo-Inositol + Oxygen <=> D-Glucuronate + H2O (R01184, EC 1.13.99.1). Catalysed by inositol oxygenase: Miox (105568753).
  N-Acetyl-D-glucosamine => N-Acetyl-D-glucosamine 6-phosphate. ATP + N-Acetyl-D-glucosamine <=> ADP + N-Acetyl-D-glucosamine 6-phosphate (R01201, EC 2.7.1.59). Catalysed by N-acetylglucosamine kinase: Nagk (105564115).
  alpha-D-Glucose 6-phosphate <=> D-Fructose 6-phosphate (R13199, EC 5.3.1.9). Catalysed by glucose-6-phosphate isomerase: Pgi (105557181).
  D-Fructose => D-Fructose 6-phosphate. ATP + D-Fructose <=> ADP + D-Fructose 6-phosphate (R00760, EC 2.7.1.1). Catalysed by hexokinase: Hex-A, 105568158.
  D-Glucosamine => D-Glucosamine 6-phosphate. ATP + D-Glucosamine <=> ADP + D-Glucosamine 6-phosphate (R01961, EC 2.7.1.1). Catalysed by hexokinase: Hex-A, 105568158.
  N-Acetyl-D-galactosamine => N-Acetyl-alpha-D-galactosamine 1-phosphate. N-Acetyl-D-galactosamine + ATP <=> N-Acetyl-alpha-D-galactosamine 1-phosphate + ADP (R08967, EC 2.7.1.157). Catalysed by N-acetylgalactosamine kinase: Galk (105565086).

## Modules complete in this genome
  UDP-Glc biosynthesis, Glc => UDP-Glc (M00549)
  UDP-Gal biosynthesis, Gal => UDP-Gal (M00554)
  UDP-GlcNAc biosynthesis, eukaryotes, Fru-6P => UDP-GlcNAc (M00892)
  GDP-L-Fuc biosynthesis, GDP-Man => GDP-L-Fuc (M01016)
  UDP-GlcNAc biosynthesis, GlcNAc => UDP-GlcNAc (M01003)
  GDP-Man biosynthesis, Man => GDP-Man (M01015)
  GDP-Man biosynthesis, Fru-6P => GDP-Man (M01000)
